One subsystem of Photorhabdus luminescens subsp. laumondii TTO1 SEED model (ModelSEED/ProjectNotebooks), a genome-scale metabolic model of Photorhabdus laumondii subsp. laumondii TTO1: 6 reactions and 6 genes.

- H2O + NAD + N-Succinyl-L-glutamate 5-semialdehyde <=> NADH + 2 H+ + N-Succinyl-L-glutamate in the cytosol. N-succinyl-L-glutamate 5-semialdehyde:NAD+ oxidoreductase (EC 1.2.1.71), encoded by peg.2964.
- H2O + N-Succinyl-L-glutamate <=> L-Glutamate + Succinate in the cytosol. N-succinyl-L-glutamate amidohydrolase (EC 3.5.1.96), encoded by peg.2962.
- 2 H2O + NAD + 1-Pyrroline-5-carboxylate <=> NADH + L-Glutamate + H+ in the cytosol. L-1-Pyrroline-5-carboxylate:NAD+ oxidoreductase (EC 1.5.1.12), encoded by peg.1848.
- L-Arginine + Succinyl-CoA => CoA + H+ + N2-Succinyl-L-arginine in the cytosol. succinyl-CoA:L-arginine N2-succinyltransferase (EC 2.3.1.109), encoded by peg.2965.
- 2 H2O + 2 H+ + N2-Succinyl-L-arginine => CO2 + 2 NH3 + N2-Succinyl-L-ornithine in the cytosol. N2-succinyl-L-arginine iminohydrolase (decarboxylating) (EC 3.5.3.23), encoded by peg.2963.
- Ornithine => NH3 + H+ + L-Proline in the cytosol. L-Ornithine ammonia-lyase(cyclizing) (EC 4.3.1.12), encoded by peg.2901.

Genes: peg.2964, peg.1848, peg.2965, peg.2962, peg.2963, peg.2901

Subsystem: Arginine and Ornithine Degradation